A KEGG organism pathway
Organism: Serratia entomophila (Prokaryotes > Bacteria > Enterobacteria > Serratia)
Derived from the reference map by orthology, which does not show that the pathway is active here.
Only part of this genome's gene assignments is listed here.

[Reaction sequence 1]
1) Pyruvate => (S)-2-Acetolactate. (S)-2-Acetolactate + CO2 <=> 2 Pyruvate (R00226, EC 2.2.1.6). Catalysed by acetolactate synthase I/II/III large subunit: ilvG (KHA73_00065), ilvB (KHA73_03210), ilvI (KHA73_03290), alsS (KHA73_17350), KHA73_19860; acetolactate synthase I/III small subunit: ilvN (KHA73_03205), ilvN (KHA73_03295); acetolactate synthase II small subunit: ilvM (KHA73_00070).
2) (S)-2-Acetolactate <=> 3-Hydroxy-3-methyl-2-oxobutanoic acid (R05071, EC 1.1.1.86). Catalysed by ketol-acid reductoisomerase: ilvC (KHA73_00110).
3) 3-Hydroxy-3-methyl-2-oxobutanoic acid => (R)-2,3-Dihydroxy-3-methylbutanoate. (R)-2,3-Dihydroxy-3-methylbutanoate + NADP+ <=> 3-Hydroxy-3-methyl-2-oxobutanoic acid + NADPH + H+ (R04440, EC 1.1.1.86). Catalysed by ketol-acid reductoisomerase: ilvC.
Alternative to steps 2-3: (S)-2-Acetolactate => (R)-2,3-Dihydroxy-3-methylbutanoate. (R)-2,3-Dihydroxy-3-methylbutanoate + NADP+ <=> (S)-2-Acetolactate + NADPH + H+ (R04439, EC 1.1.1.86). Catalysed by ketol-acid reductoisomerase: ilvC.
4) (R)-2,3-Dihydroxy-3-methylbutanoate => 3-Methyl-2-oxobutanoic acid. (R)-2,3-Dihydroxy-3-methylbutanoate <=> 3-Methyl-2-oxobutanoic acid + H2O (R04441, EC 4.2.1.9). Catalysed by dihydroxy-acid dehydratase: ilvD (KHA73_00080).
5) 3-Methyl-2-oxobutanoic acid <=> L-Valine. L-Valine + 2-Oxoglutarate <=> 3-Methyl-2-oxobutanoic acid + L-Glutamate (R01214, EC 2.6.1.42). Catalysed by branched-chain amino acid aminotransferase: KHA73_00075.
6) New starting compound: 2-Oxobutanoate => (S)-2-Aceto-2-hydroxybutanoate. Pyruvate + 2-Oxobutanoate <=> (S)-2-Aceto-2-hydroxybutanoate + CO2 (R08648, EC 2.2.1.6). Catalysed by acetolactate synthase I/II/III large subunit: ilvG, ilvB, ilvI, alsS, KHA73_19860; acetolactate synthase I/III small subunit: ilvN; acetolactate synthase II small subunit: ilvM.
7) (S)-2-Aceto-2-hydroxybutanoate <=> (R)-3-Hydroxy-3-methyl-2-oxopentanoate (R05069, EC 1.1.1.86). Catalysed by ketol-acid reductoisomerase: ilvC.
8) (R)-3-Hydroxy-3-methyl-2-oxopentanoate => (R)-2,3-Dihydroxy-3-methylpentanoate. (R)-2,3-Dihydroxy-3-methylpentanoate + NADP+ <=> (R)-3-Hydroxy-3-methyl-2-oxopentanoate + NADPH + H+ (R05068, EC 1.1.1.86). Catalysed by ketol-acid reductoisomerase: ilvC.
9) (R)-2,3-Dihydroxy-3-methylpentanoate => (S)-3-Methyl-2-oxopentanoic acid. (R)-2,3-Dihydroxy-3-methylpentanoate <=> (S)-3-Methyl-2-oxopentanoic acid + H2O (R05070, EC 4.2.1.9). Catalysed by dihydroxy-acid dehydratase: ilvD.
10) (S)-3-Methyl-2-oxopentanoic acid <=> L-Isoleucine. L-Isoleucine + 2-Oxoglutarate <=> (S)-3-Methyl-2-oxopentanoic acid + L-Glutamate (R02199, EC 2.6.1.42). Catalysed by branched-chain amino acid aminotransferase: KHA73_00075.

[Reaction sequence 2]
1) Oxaloacetate + Acetyl-CoA => Citrate. Citrate + CoA <=> Acetyl-CoA + H2O + Oxaloacetate (R00351, EC 2.3.3.1, 2.3.3.5). Catalysed by citrate synthase: KHA73_06515; 2-methylcitrate synthase: prpC (KHA73_20300).
2) Citrate => Isocitrate. Citrate <=> cis-Aconitate + H2O (R01325, EC 4.2.1.3). Catalysed by aconitate hydratase: acnA (KHA73_13115); aconitate hydratase 2 / 2-methylisocitrate dehydratase: acnB (KHA73_20125). Then: Isocitrate <=> cis-Aconitate + H2O (R01900, EC 4.2.1.3). Catalysed by aconitate hydratase: acnA; aconitate hydratase 2 / 2-methylisocitrate dehydratase: acnB. Alternatively: Citrate <=> Isocitrate (R01324, EC 4.2.1.3). Catalysed by aconitate hydratase: acnA; aconitate hydratase 2 / 2-methylisocitrate dehydratase: acnB.
3) Isocitrate => 2-Oxoglutarate. Isocitrate + NADP+ <=> Oxalosuccinate + NADPH + H+ (R01899, EC 1.1.1.42). Catalysed by isocitrate dehydrogenase: icd (KHA73_10355). Then: Oxalosuccinate <=> 2-Oxoglutarate + CO2 (R00268, EC 1.1.1.42). Catalysed by isocitrate dehydrogenase: icd. Alternatively: Isocitrate + NADP+ <=> 2-Oxoglutarate + CO2 + NADPH + H+ (R00267, EC 1.1.1.42). Catalysed by isocitrate dehydrogenase: icd.

[Reaction sequence 3]
1) L-Glutamate => N-Acetyl-L-glutamate. Acetyl-CoA + L-Glutamate <=> CoA + N-Acetyl-L-glutamate (R00259, EC 2.3.1.1). Catalysed by amino-acid N-acetyltransferase: argA (KHA73_19150).
2) N-Acetyl-L-glutamate => N-Acetyl-L-glutamate 5-phosphate. ATP + N-Acetyl-L-glutamate <=> ADP + N-Acetyl-L-glutamate 5-phosphate (R02649, EC 2.7.2.8). Catalysed by acetylglutamate kinase: argB (KHA73_23800).
3) N-Acetyl-L-glutamate 5-phosphate => N-Acetyl-L-glutamate 5-semialdehyde. N-Acetyl-L-glutamate 5-semialdehyde + Orthophosphate + NADP+ <=> N-Acetyl-L-glutamate 5-phosphate + NADPH + H+ (R03443, EC 1.2.1.38). Catalysed by N-acetyl-gamma-glutamyl-phosphate reductase: argC (KHA73_23795).
4) N-Acetyl-L-glutamate 5-semialdehyde => N-Acetylornithine. N-Acetylornithine + 2-Oxoglutarate <=> N-Acetyl-L-glutamate 5-semialdehyde + L-Glutamate (R02283, EC 2.6.1.11). Catalysed by acetylornithine/N-succinyldiaminopimelate aminotransferase: KHA73_00815.
5) N-Acetylornithine => L-Ornithine. N-Acetylornithine + H2O <=> Acetate + L-Ornithine (R00669, EC 3.5.1.16). Catalysed by acetylornithine deacetylase: argE (KHA73_23790).

[Reaction sequence 4]
1) 3-Methyl-2-oxobutanoic acid + Acetyl-CoA => alpha-Isopropylmalate. alpha-Isopropylmalate + CoA <=> Acetyl-CoA + 3-Methyl-2-oxobutanoic acid + H2O (R01213, EC 2.3.3.13). Catalysed by 2-isopropylmalate synthase: leuA (KHA73_03270), leuA (KHA73_09405).
2) alpha-Isopropylmalate => (2R,3S)-3-Isopropylmalate. alpha-Isopropylmalate <=> 2-Isopropylmaleate + H2O (R03968, EC 4.2.1.33). Catalysed by 3-isopropylmalate/(R)-2-methylmalate dehydratase large subunit: leuC (KHA73_03260), KHA73_11905; 3-isopropylmalate/(R)-2-methylmalate dehydratase small subunit: leuD (KHA73_03255), leuD (KHA73_11900). Then: (2R,3S)-3-Isopropylmalate <=> 2-Isopropylmaleate + H2O (R04001, EC 4.2.1.33). Catalysed by 3-isopropylmalate/(R)-2-methylmalate dehydratase large subunit: leuC, KHA73_11905; 3-isopropylmalate/(R)-2-methylmalate dehydratase small subunit: leuD.
3) (2R,3S)-3-Isopropylmalate => 4-Methyl-2-oxopentanoate. (2R,3S)-3-Isopropylmalate + NAD+ <=> (2S)-2-Isopropyl-3-oxosuccinate + NADH + H+ (R04426, EC 1.1.1.85). Catalysed by 3-isopropylmalate dehydrogenase: leuB (KHA73_03265). Then: 4-Methyl-2-oxopentanoate + CO2 <=> (2S)-2-Isopropyl-3-oxosuccinate (R01652). Non-enzymatic.

[Reaction sequence 5]
1) Pyruvate + Thiamin diphosphate => 2-(alpha-Hydroxyethyl)thiamine diphosphate. Pyruvate + Thiamin diphosphate <=> 2-(alpha-Hydroxyethyl)thiamine diphosphate + CO2 (R00014, EC 1.2.4.1, 2.2.1.6). Catalysed by pyruvate dehydrogenase E1 component: aceE (KHA73_20140); acetolactate synthase I/II/III large subunit: ilvG, ilvB, ilvI, alsS, KHA73_19860; acetolactate synthase I/III small subunit: ilvN; acetolactate synthase II small subunit: ilvM.
2) 2-(alpha-Hydroxyethyl)thiamine diphosphate + Enzyme N6-(lipoyl)lysine <=> [Dihydrolipoyllysine-residue acetyltransferase] S-acetyldihydrolipoyllysine + Thiamin diphosphate (R03270, EC 1.2.4.1). Catalysed by pyruvate dehydrogenase E1 component: aceE.
3) [Dihydrolipoyllysine-residue acetyltransferase] S-acetyldihydrolipoyllysine => Acetyl-CoA + Enzyme N6-(dihydrolipoyl)lysine. Acetyl-CoA + Enzyme N6-(dihydrolipoyl)lysine <=> CoA + [Dihydrolipoyllysine-residue acetyltransferase] S-acetyldihydrolipoyllysine (R02569, EC 2.3.1.12). Catalysed by pyruvate dehydrogenase E2 component (dihydrolipoyllysine-residue acetyltransferase): aceF (KHA73_20135).
Alternative to steps 1-3: Pyruvate => Acetyl-CoA. Pyruvate + CoA + NAD+ <=> Acetyl-CoA + CO2 + NADH + H+ (R00209, EC 1.2.1.104). Catalysed by pyruvate dehydrogenase E1 component: aceE; dihydrolipoyl dehydrogenase: lpdA (KHA73_20130), KHA73_23815; pyruvate dehydrogenase E2 component (dihydrolipoyllysine-residue acetyltransferase): aceF. Alternatively: 2 Reduced ferredoxin + Acetyl-CoA + CO2 + 2 H+ <=> 2 Oxidized ferredoxin + Pyruvate + CoA (R01196, EC 1.2.7.1). Catalysed by pyruvate-ferredoxin/flavodoxin oxidoreductase: nifJ (KHA73_12860). Alternatively: Pyruvate + CoA + Oxidized flavodoxin <=> Acetyl-CoA + CO2 + Reduced flavodoxin (R10866, EC 1.2.8.1). Catalysed by pyruvate-ferredoxin/flavodoxin oxidoreductase: nifJ.
4) Enzyme N6-(dihydrolipoyl)lysine => Enzyme N6-(lipoyl)lysine. Enzyme N6-(dihydrolipoyl)lysine + NAD+ <=> Enzyme N6-(lipoyl)lysine + NADH + H+ (R07618, EC 1.8.1.4). Catalysed by dihydrolipoyl dehydrogenase: lpdA, KHA73_23815.

[Reaction sequence 6 (genes listed for only part of it)]
1) L-Aspartate => 4-Phospho-L-aspartate. ATP + L-Aspartate <=> ADP + 4-Phospho-L-aspartate (R00480, EC 2.7.2.4). Catalysed by aspartate kinase: lysC (KHA73_21675).
2) 4-Phospho-L-aspartate => L-Aspartate 4-semialdehyde. L-Aspartate 4-semialdehyde + Orthophosphate + NADP+ <=> 4-Phospho-L-aspartate + NADPH + H+ (R02291, EC 1.2.1.11). Catalysed by aspartate-semialdehyde dehydrogenase: asd (KHA73_00505).
3) L-Aspartate 4-semialdehyde => L-2,4-Diaminobutanoate. L-Glutamate + L-Aspartate 4-semialdehyde <=> 2-Oxoglutarate + L-2,4-Diaminobutanoate (R06977, EC 2.6.1.76). Catalysed by diaminobutyrate-2-oxoglutarate transaminase: KHA73_12185.
4) L-2,4-Diaminobutanoate => N(gamma)-Acetyldiaminobutyrate. Reaction R06978.
5) N(gamma)-Acetyldiaminobutyrate => Ectoine. Reaction R06979.

[Reaction sequence 7 (genes listed for only part of it)]
1) Pyruvate => (R)-2-Methylmalate. Reaction R07399.
2) (R)-2-Methylmalate => 2-Methylmaleate. (R)-2-Methylmalate <=> 2-Methylmaleate + H2O (R03896, EC 4.2.1.35). Catalysed by 3-isopropylmalate/(R)-2-methylmalate dehydratase large subunit: leuC, KHA73_11905; 3-isopropylmalate/(R)-2-methylmalate dehydratase small subunit: leuD.
3) 2-Methylmaleate => D-erythro-3-Methylmalate. 2-Methylmaleate + H2O <=> D-erythro-3-Methylmalate (R03898, EC 4.2.1.35). Catalysed by 3-isopropylmalate/(R)-2-methylmalate dehydratase large subunit: leuC, KHA73_11905; 3-isopropylmalate/(R)-2-methylmalate dehydratase small subunit: leuD.
4) D-erythro-3-Methylmalate => 2-Oxobutanoate. 2-Oxobutanoate + CO2 + NADH + H+ <=> D-erythro-3-Methylmalate + NAD+ (R00994, EC 1.1.1.85). Catalysed by 3-isopropylmalate dehydrogenase: leuB.

[Further reactions]
2-Oxoglutarate <=> L-Glutamate. L-Alanine + 2-Oxoglutarate <=> Pyruvate + L-Glutamate (R00258, EC 2.6.1.2). Catalysed by alanine-synthesizing transaminase: KHA73_16660.
Links 2-Oxoglutarate + L-Phenylalanine and L-Glutamate + Phenylpyruvate. L-Phenylalanine + 2-Oxoglutarate <=> Phenylpyruvate + L-Glutamate (R00694, EC 2.6.1.1). Catalysed by aspartate aminotransferase: KHA73_08805.
Links 2-Oxoglutarate + L-Tyrosine and L-Glutamate + 3-(4-Hydroxyphenyl)pyruvate. L-Tyrosine + 2-Oxoglutarate <=> 3-(4-Hydroxyphenyl)pyruvate + L-Glutamate (R00734, EC 2.6.1.1). Catalysed by aspartate aminotransferase: KHA73_08805.
2-Oxoglutarate => Succinyl-CoA. 2-Oxoglutarate + CoA + NAD+ <=> Succinyl-CoA + CO2 + NADH + H+ (R08549, EC 1.2.1.105). Catalysed by 2-oxoglutarate dehydrogenase E1 component: sucA (KHA73_06540); dihydrolipoyl dehydrogenase: lpdA, KHA73_23815; 2-oxoglutarate dehydrogenase E2 component (dihydrolipoamide succinyltransferase): odhB (KHA73_06545).
2-Oxoadipate => Glutaryl-CoA. 2-Oxoadipate + CoA + NAD+ <=> Glutaryl-CoA + CO2 + NADH + H+ (R01933, EC 1.2.1.-). Catalysed by dihydrolipoyl dehydrogenase: lpdA, KHA73_23815; 2-oxoglutarate dehydrogenase E2 component (dihydrolipoamide succinyltransferase): odhB.
(S)-2-Acetolactate => (R)-Acetoin. (S)-2-Acetolactate <=> (R)-Acetoin + CO2 (R02948, EC 4.1.1.5). Catalysed by acetolactate decarboxylase: budA (KHA73_17355).
3-Methyl-2-oxobutanoic acid => 2-Methylpropanoyl-CoA. 3-Methyl-2-oxobutanoic acid + CoA + NAD+ <=> 2-Methylpropanoyl-CoA + CO2 + NADH + H+ (R01210, EC 1.2.1.25). Catalysed by dihydrolipoyl dehydrogenase: lpdA, KHA73_23815.
2-Oxobutanoate <=> (S)-2-Aminobutanoate. (S)-2-Aminobutanoate + 2-Oxoglutarate <=> 2-Oxobutanoate + L-Glutamate (R10991, EC 2.6.1.42). Catalysed by branched-chain amino acid aminotransferase: KHA73_00075.
(S)-3-Methyl-2-oxopentanoic acid => (S)-2-Methylbutanoyl-CoA. (S)-3-Methyl-2-oxopentanoic acid + CoA + NAD+ <=> (S)-2-Methylbutanoyl-CoA + CO2 + NADH + H+ (R03171, EC 1.2.1.25). Catalysed by dihydrolipoyl dehydrogenase: lpdA, KHA73_23815.
Oxaloacetate <=> L-Aspartate. L-Aspartate + 2-Oxoglutarate <=> Oxaloacetate + L-Glutamate (R00355, EC 2.6.1.1). Catalysed by aspartate aminotransferase: KHA73_08805.
alpha-Isopropylmalate => (2R,3S)-3-Isopropylmalate. (2R,3S)-3-Isopropylmalate <=> alpha-Isopropylmalate (R10170, EC 4.2.1.33). Catalysed by 3-isopropylmalate/(R)-2-methylmalate dehydratase large subunit: leuC, KHA73_11905; 3-isopropylmalate/(R)-2-methylmalate dehydratase small subunit: leuD.
(2R,3S)-3-Isopropylmalate => 4-Methyl-2-oxopentanoate. (2R,3S)-3-Isopropylmalate + NAD+ <=> 4-Methyl-2-oxopentanoate + CO2 + NADH + H+ (R10052, EC 1.1.1.85). Catalysed by 3-isopropylmalate dehydrogenase: leuB.
4-Methyl-2-oxopentanoate <=> L-Leucine. L-Leucine + 2-Oxoglutarate <=> 4-Methyl-2-oxopentanoate + L-Glutamate (R01090, EC 2.6.1.42). Catalysed by branched-chain amino acid aminotransferase: KHA73_00075.
4-Methyl-2-oxopentanoate => 3-Methylbutanoyl-CoA. 4-Methyl-2-oxopentanoate + CoA + NAD+ <=> 3-Methylbutanoyl-CoA + CO2 + NADH + H+ (R01651, EC 1.2.1.25). Catalysed by dihydrolipoyl dehydrogenase: lpdA, KHA73_23815.
2-(2'-Methylthio)ethylmalic acid <=> 3-(2'-Methylthio)ethylmalic acid (R08620, EC 4.2.1.170). Catalysed by 3-isopropylmalate/(R)-2-methylmalate dehydratase large subunit: leuC, KHA73_11905.
Links 2-Oxo-5-methylthiopentanoic acid and Homomethionine. 2-Oxo-5-methylthiopentanoic acid + L-Amino acid <=> Homomethionine + 2-Oxo acid (R08622, EC 2.6.1.-). Catalysed by branched-chain amino acid aminotransferase: KHA73_00075.
2-(3'-Methylthio)propylmalic acid <=> 3-(3'-Methylthio)propylmalic acid (R08624, EC 4.2.1.170). Catalysed by 3-isopropylmalate/(R)-2-methylmalate dehydratase large subunit: leuC, KHA73_11905.
Links 2-Oxo-6-methylthiohexanoic acid and Dihomomethionine. 2-Oxo-6-methylthiohexanoic acid + L-Amino acid <=> Dihomomethionine + 2-Oxo acid (R08626, EC 2.6.1.-). Catalysed by branched-chain amino acid aminotransferase: KHA73_00075.
2-(4'-Methylthio)butylmalic acid <=> 3-(4'-Methylthio)butylmalic acid (R08628, EC 4.2.1.170). Catalysed by 3-isopropylmalate/(R)-2-methylmalate dehydratase large subunit: leuC, KHA73_11905.
2-(5'-Methylthio)pentylmalic acid <=> 3-(5'-Methylthio)pentylmalic acid (R08634, EC 4.2.1.170). Catalysed by 3-isopropylmalate/(R)-2-methylmalate dehydratase large subunit: leuC, KHA73_11905.
2-(6'-Methylthio)hexylmalic acid <=> 3-(6'-Methylthio)hexylmalic acid (R08641, EC 4.2.1.170). Catalysed by 3-isopropylmalate/(R)-2-methylmalate dehydratase large subunit: leuC, KHA73_11905.
2-(7'-Methylthio)heptylmalic acid <=> 3-(7'-Methylthio)heptylmalic acid (R08645, EC 4.2.1.170). Catalysed by 3-isopropylmalate/(R)-2-methylmalate dehydratase large subunit: leuC, KHA73_11905.

Name of this pathway: 2-Oxocarboxylic acid metabolism - Serratia entomophila
KEGG pathway senp01210
Class: Pathway map

2-Oxocarboxylic acids, also called 2-oxo acids and alpha-keto acids, are the most elementary set of metabolites that includes pyruvate (2-oxopropanoate), 2-oxobutanoate, oxaloacetate (2-oxosuccinate) and 2-oxoglutarate. This diagram illustrates the architecture of chain extension and modification reaction modules for 2-oxocarboxylic acids. The chain extension module RM001 is a tricarboxylic pathway where acetyl-CoA derived carbon is used to extend the chain length by one. The chain modification modules RM002 (including RM032) and RM033, together with a reductive amination step (RC00006 or RC00036), generate basic and branched-chain amino acids, respectively. The modification module RM030 is used in the biosynthesis of glucosinolates, a class of plant secondary metabolites, for conversion to oxime followed by addition of thio-glucose moiety. Furthermore, the chain extension from 2-oxoadipate to 2-oxosuberate is followed by coenzyme B biosynthesis in methonogenic archaea.

[Modules complete in this genome]
Valine/isoleucine biosynthesis, pyruvate => valine / 2-oxobutanoate => isoleucine (M00019)
Ornithine biosynthesis, glutamate => ornithine (M00028)
Citrate cycle, first carbon oxidation, oxaloacetate => 2-oxoglutarate (M00010)
Citrate cycle, second carbon oxidation, 2-oxoglutarate => oxaloacetate (M00011)
Leucine biosynthesis, 2-oxoisovalerate => 2-oxoisocaproate (M00432)
Pyruvate oxidation, pyruvate => acetyl-CoA (M00307)

[Related pathways]
Citrate cycle (TCA cycle); Arginine biosynthesis; Alanine, aspartate and glutamate metabolism; Glycine, serine and threonine metabolism; Cysteine and methionine metabolism; Valine, leucine and isoleucine biosynthesis; Lysine biosynthesis; Lysine degradation; Pyruvate metabolism; Propanoate metabolism; Methane metabolism
